GCA_000020225.1 (dienerlab/2026_strain_course): L-cysteine biosynthesis III (from L-homocysteine)
Organism: an organism or community that the file does not name
6 reactions and 6 genes.

1. L-cystathionine cysteine-lyase (deaminating; 2-oxobutanoate-forming) (rxn00742_c0), EC 4.4.1.1, 4.4.1.28
   H2O + Cystathionine => NH3 + 2-Oxobutyrate + L-Cysteine  (cytosol)
   Genes: CP001071_1_1303 or CP001071_1_1807 or CP001071_1_2003 or CP001071_1_2020 or CP001071_1_2112 or CP001071_1_795

2. L-Cysteine hydrogen-sulfide-lyase (deaminating; pyruvate-forming) (rxn00566_c0), EC 4.4.1.13
   H2O + L-Cysteine => H+ + Pyruvate + NH3 + H2S  (cytosol)
   Genes: CP001071_1_1303 or CP001071_1_1807 or CP001071_1_2003 or CP001071_1_2020 or CP001071_1_2112 or CP001071_1_795

3. L-Cystine L-Cysteine-lyase (deaminating) (rxn01735_c0), EC 4.4.1.13
   H2O + L-Cystine <=> Pyruvate + NH3 + Thiocysteine  (cytosol)
   Genes: CP001071_1_1303 or CP001071_1_1807 or CP001071_1_2003 or CP001071_1_2020 or CP001071_1_2112 or CP001071_1_795

4. Selenomethionine methanethiol-lyase (deaminating) (rxn03263_c0), EC 4.4.1.1, 4.4.1.28
   H2O + Selenomethionine <=> NH3 + 2-Oxobutyrate + Methaneselenol  (cytosol)
   Genes: CP001071_1_1303 or CP001071_1_1807 or CP001071_1_2003 or CP001071_1_2020 or CP001071_1_2112 or CP001071_1_795

5. Selenocystathionine Lysteine-lyase (deaminating) (rxn03374_c0), EC 4.4.1.1, 4.4.1.28
   H2O + Selenocystathionine <=> NH3 + 2-Oxobutyrate + Selenocysteine  (cytosol)
   Genes: CP001071_1_1303 or CP001071_1_1807 or CP001071_1_2003 or CP001071_1_2020 or CP001071_1_2112 or CP001071_1_795

6. 2-Aminobut-2-enoate aminohydrolase (spontaneous) (rxn14167_c0), EC 4.4.1.1, 4.4.1.28
   H2O + 2-Aminobut-2-enoate => NH3 + 2-Oxobutyrate  (cytosol)
   Genes: CP001071_1_1303 or CP001071_1_1807 or CP001071_1_2003 or CP001071_1_2020 or CP001071_1_2112 or CP001071_1_795

Genes: CP001071_1_1303, CP001071_1_1807, CP001071_1_2003, CP001071_1_2020, CP001071_1_2112, CP001071_1_795